Pathway: Nitrogen cycle - Neisseria dumasiana
KEGG pathway ndu01310
Organism: Neisseria dumasiana (Prokaryotes > Bacteria > Betaproteobacteria > Neisseria)
Derived from the reference map by orthology, which does not show that the pathway is active here.
Class: Pathway map

This map is essentially the same as map00910 Nitrogen metabolism, but an emphasis here is how chemical compounds are transformed as a biogeochemical cycle and how different microorganisms are involved in specific transformation processes represented by KEGG module M numbers. They include: nitrogen fixation of converting atmospheric nitrogen to ammonia by diazotrophs, such as Rhizobium and Klebsiella, nitrification or oxidation of ammonia to nitrite and nitrate by denitrifying bacteria, such as Nitrosospira, denitrification or reduction of nitrate ultimately to molecular nitrogen by denitrifying bacteria, such as Pseudomonas, dissimilatory nitrate reduction from nitrate to ammonia by many bacteria including Enterobacteria, and annamox or anaerobic ammonium oxidation for conversion of nitrite and ammonium ion directly to molecular nitrogen by certain Planctomycetota. In the nitrogen cycle, eukaryotes are involved only in the energy-consuming assimilatory nitrate reduction. More details of organism groups responsible for each transformation step can be viewed from Taxonomy mapping.

## Dissimilatory nitrate reduction, nitrate => ammonia (module M00530, partly present)
1) Nitrate => Nitrite. Nitrite + Acceptor + H2O <=> Nitrate + Reduced acceptor (R00798, EC 1.7.99.-). Catalysed by nitrate reductase / nitrite oxidoreductase, alpha subunit: LVJ88_04125; nitrate reductase / nitrite oxidoreductase, beta subunit: narH (LVJ88_05915); nitrate reductase gamma subunit: narI (LVJ88_05925). Alternatively: Nitrate + Hydroquinone <=> Nitrite + Quinone + H2O (R09497, EC 1.7.5.1). Catalysed by nitrate reductase / nitrite oxidoreductase, alpha subunit: LVJ88_04125; nitrate reductase / nitrite oxidoreductase, beta subunit: narH; nitrate reductase gamma subunit: narI.
2) Nitrite => Ammonia. Reaction R00787 or R05712. No gene is listed for this step.
